Path2Models BMID000000141661: Betalain biosynthesis
Organism: Yersinia pseudotuberculosis serotype I (strain IP32953)
1 reaction and 1 gene.
The model assigns no subsystems; reactions are grouped by the KEGG pathway of their KEGG reaction, so a group may be only a fragment of its pathway. Arrows are two-way because the pipeline did not curate directions.

1. 3,4-Dihydroxy-L-phenylalanine carboxy-lyase (MNXR159_i), EC 4.1.1.25, 4.1.1.28
   H(+) + L-dopa zwitterion ⇌ CO(2) + dopamine  (intracellular)
   Genes: YPTB1234
   KEGG R02080